ethylbenzene degradation (anaerobic) in an organism or community that the file does not name
Subsystem of GCA_000742135.1 (dienerlab/2026_strain_course), a genome-scale metabolic model of an organism or community that the file does not name. It holds 19 reactions and 6 genes.

1. Succinyl-CoA:acetyl-CoA C-acyltransferase (rxn00598_c0), EC 2.3.1.16, 2.3.1.9
   CoA + 3-Oxoadipyl-CoA => Acetyl-CoA + Succinyl-CoA  (cytosol)
   Genes: KN046818_1_1928 or KN046818_1_1992 or KN046818_1_2152 or KN046818_1_3325 or KN046818_1_3876 or KN046818_1_4821

2. acetyl-CoA:propanoyl-CoA 2-C-acetyltransferase (rxn00676_c0), EC 2.3.1.16, 2.3.1.9
   Acetyl-CoA + Propionyl-CoA <=> CoA + 2-Methylacetoacetyl-CoA  (cytosol)
   Genes: KN046818_1_1928 or KN046818_1_1992 or KN046818_1_2152 or KN046818_1_3325 or KN046818_1_3876 or KN046818_1_4821

3. butanoyl-CoA:acetyl-CoA C-butanoyltransferase (rxn00874_c0), EC 2.3.1.16, 2.3.1.9
   Acetyl-CoA + Butyryl-CoA <=> CoA + 3-Oxohexanoyl-CoA  (cytosol)
   Genes: KN046818_1_1928 or KN046818_1_1992 or KN046818_1_2152 or KN046818_1_3325 or KN046818_1_3876 or KN046818_1_4821

4. Octanoyl-CoA:acetyl-CoA C-acyltransferase (rxn02680_c0), EC 2.3.1.16, 2.3.1.9
   Acetyl-CoA + Octanoyl-CoA <=> CoA + 3-Oxodecanoyl-CoA  (cytosol)
   Genes: KN046818_1_1928 or KN046818_1_1992 or KN046818_1_2152 or KN046818_1_3325 or KN046818_1_3876 or KN046818_1_4821

5. myristoyl-CoA:acetylCoA C-myristoyltransferase (rxn02804_c0), EC 2.3.1.16, 2.3.1.9
   Acetyl-CoA + Myristoyl-CoA <=> CoA + 3-Oxopalmitoyl-CoA  (cytosol)
   Genes: KN046818_1_1928 or KN046818_1_1992 or KN046818_1_2152 or KN046818_1_3325 or KN046818_1_3876 or KN046818_1_4821

6. Decanoyl-CoA:acetyl-CoA C-acyltransferase (rxn03243_c0), EC 2.3.1.16, 2.3.1.9
   Acetyl-CoA + Decanoyl-CoA <=> CoA + 3-Oxododecanoyl-CoA  (cytosol)
   Genes: KN046818_1_1928 or KN046818_1_1992 or KN046818_1_2152 or KN046818_1_3325 or KN046818_1_3876 or KN046818_1_4821

7. Hexanoyl-CoA:acetyl-CoA C-acyltransferase (rxn03248_c0), EC 2.3.1.16, 2.3.1.9
   Acetyl-CoA + Hexanoyl-CoA <=> CoA + 3-Oxooctanoyl-CoA  (cytosol)
   Genes: KN046818_1_1928 or KN046818_1_1992 or KN046818_1_2152 or KN046818_1_3325 or KN046818_1_3876 or KN046818_1_4821

8. rxn03796 (rxn03796_c0), EC 2.3.1.16, 2.3.1.9
   CoA + Benzoyl acetyl-CoA <=> H+ + Acetyl-CoA + Benzoyl-CoA  (cytosol)
   Genes: KN046818_1_1928 or KN046818_1_1992 or KN046818_1_2152 or KN046818_1_3325 or KN046818_1_3876 or KN046818_1_4821

9. Acyl-CoA:acetyl-CoA C-acyltransferase (rxn05831_c0), EC 2.3.1.16, 2.3.1.9
   Acetyl-CoA + Acyl-CoA <=> CoA + 3-Oxoacyl-CoA  (cytosol)
   Genes: KN046818_1_1928 or KN046818_1_1992 or KN046818_1_2152 or KN046818_1_3325 or KN046818_1_3876 or KN046818_1_4821

10. Lauroyl-CoA:acetyl-CoA C-acyltransferase (rxn06510_c0), EC 2.3.1.16, 2.3.1.9
   Acetyl-CoA + Lauroyl-CoA <=> CoA + 3-Oxotetradecanoyl-CoA  (cytosol)
   Genes: KN046818_1_1928 or KN046818_1_1992 or KN046818_1_2152 or KN046818_1_3325 or KN046818_1_3876 or KN046818_1_4821

11. rxn07681 (rxn07681_c0), EC 2.3.1.16, 2.3.1.9
   Acetyl-CoA + OPC6-CoA <=> CoA + 3-Oxo-OPC8-CoA  (cytosol)
   Genes: KN046818_1_1928 or KN046818_1_1992 or KN046818_1_2152 or KN046818_1_3325 or KN046818_1_3876 or KN046818_1_4821

12. rxn07685 (rxn07685_c0), EC 2.3.1.16, 2.3.1.9
   Acetyl-CoA + OPC4-CoA <=> CoA + 3-Oxo-OPC6-CoA  (cytosol)
   Genes: KN046818_1_1928 or KN046818_1_1992 or KN046818_1_2152 or KN046818_1_3325 or KN046818_1_3876 or KN046818_1_4821

13. rxn07689 (rxn07689_c0), EC 2.3.1.16, 2.3.1.9
   Acetyl-CoA + (+)-7-Isojasmonic acid CoA <=> CoA + 3-Oxo-OPC4-CoA  (cytosol)
   Genes: KN046818_1_1928 or KN046818_1_1992 or KN046818_1_2152 or KN046818_1_3325 or KN046818_1_3876 or KN046818_1_4821

14. rxn07727 (rxn07727_c0), EC 2.3.1.16, 2.3.1.9
   Acetyl-CoA + (4Z,7Z,10Z,13Z,16Z,19Z)-Docosahexaenoyl-CoA <=> CoA + (6Z,9Z,12Z,15Z,18Z,21Z)-3-Oxotetracosahexa-6,9,12,15,18,21-enoyl-CoA  (cytosol)
   Genes: KN046818_1_1928 or KN046818_1_1992 or KN046818_1_2152 or KN046818_1_3325 or KN046818_1_3876 or KN046818_1_4821

15. rxn07743 (rxn07743_c0), EC 2.3.1.16, 2.3.1.9
   Acetyl-CoA + (4Z,7Z,10Z,13Z,16Z)-Docosapentaenoyl-CoA <=> CoA + (6Z,9Z,12Z,15Z,18Z)-3-Oxotetracosapenta-6,9,12,15,18-enoyl-CoA  (cytosol)
   Genes: KN046818_1_1928 or KN046818_1_1992 or KN046818_1_2152 or KN046818_1_3325 or KN046818_1_3876 or KN046818_1_4821

16. 7-methyl-3-oxo-6-octenoyl-CoA:acetyl-CoA C-acyltransferase (rxn07880_c0), EC 2.3.1.16, 2.3.1.9
   CoA + 7-Methyl-3-oxo-6-octenoyl-CoA <=> Acetyl-CoA + 5-Methylhex-4-enoyl-CoA  (cytosol)
   Genes: KN046818_1_1928 or KN046818_1_1992 or KN046818_1_2152 or KN046818_1_3325 or KN046818_1_3876 or KN046818_1_4821

17. 3-methylcrotonyl-CoA:acetyl-CoA C-acyltransferase (rxn07884_c0), EC 2.3.1.16, 2.3.1.9
   CoA + 5-Methyl-3-oxo-4-hexenoyl-CoA <=> H+ + Acetyl-CoA + Dimethylacryloyl-CoA  (cytosol)
   Genes: KN046818_1_1928 or KN046818_1_1992 or KN046818_1_2152 or KN046818_1_3325 or KN046818_1_3876 or KN046818_1_4821

18. acetyl-CoA C-acyltransferase, putative / 3-ketoacyl-CoA thiolase, putative (rxn03288_c0), EC 2.3.1.16, 2.3.1.9
   CoA + 3alpha,7alpha-Dihydroxy-5beta-24-oxocholestanoyl-CoA => Propionyl-CoA + Chenodeoxyglycocholoyl-CoA  (cytosol)
   Genes: KN046818_1_1928 or KN046818_1_1992 or KN046818_1_2152 or KN046818_1_3325 or KN046818_1_3876 or KN046818_1_4821

19. 3-ketoacyl-CoA thiolase (rxn08767_c0), EC 2.3.1.16, 2.3.1.9
   CoA + 3-Oxostearoyl-CoA => H+ + Acetyl-CoA + Palmitoyl-CoA  (cytosol)
   Genes: KN046818_1_1928 or KN046818_1_1992 or KN046818_1_2152 or KN046818_1_3325 or KN046818_1_3876 or KN046818_1_4821